One subsystem of 149016.0 (lanl/friendlyNets), a genome-scale metabolic model of Streptococcus urinalis: 3 reactions and 8 genes.
The model file names no subsystems; reactions are grouped by the subsystem or pathway that their identifiers have in BiGG, VMH, KEGG or MetaCyc, so a group may be only a fragment of its pathway.

1. glycerol:NAD+ 2-oxidoreductase, EC 1.1.1.6
   NAD + Glycerol ⇌ Glycerone + NADH + H+  (cytosol)
   Genes: VEF32154.1

2. ATP:glycerol 3-phosphotransferase, EC 2.7.1.30
   ATP + Glycerol → ADP + H+ + Glycerol-3-phosphate  (cytosol)
   Genes: VEF31345.1 or VEF31026.1

3. Glycerol:NAD+ oxidoreductase, EC 1.1.1.-, 1.1.1.1, 1.1.1.21
   NAD + Glycerol ⇌ NADH + H+ + D-Glyceraldehyde  (cytosol)
   Genes: VEF32220.1 or VEF33071.1 or VEF33072.1 or VEF32875.1 or VEF32378.1

Subsystem: Glycerolipid metabolism